L-glutamate degradation II in Nostoc punctiforme
Subsystem of Nostoc-punctiforme (paromita98/RECONSTRUCTION-OF-GENOME-SCALE-METABOLIC-MODEL), a genome-scale metabolic model of Nostoc punctiforme. It holds 8 reactions and 4 genes.

1. L-Aspartate:2-oxoglutarate aminotransferase (rxn00260_c0), EC 2.6.1.1
   2-Oxoglutarate + L-Aspartate ⇌ L-Glutamate + Oxaloacetate  (cytosol)
   Genes: NC_010628_1_241149_239992
   KEGG R00355; MetaNetX MNXR96079

2. L-Phenylalanine:2-oxoglutarate aminotransferase (rxn00493_c0), EC 2.6.1.1, 2.6.1.57, 2.6.1.27
   2-Oxoglutarate + L-Phenylalanine ⇌ L-Glutamate + Phenylpyruvate  (cytosol)
   Genes: NC_010628_1_241149_239992 or NC_010628_1_4978524_4977415
   MetaNetX MNXR102631

3. L-Tyrosine:2-oxoglutarate aminotransferase (rxn00527_c0), EC 2.6.1.1
   2-Oxoglutarate + L-Tyrosine ⇌ L-Glutamate + p-hydroxyphenylpyruvate  (cytosol)
   Genes: NC_010628_1_241149_239992 or NC_010628_1_4978524_4977415
   KEGG R00734; MetaNetX MNXR105000

4. L-Cysteine:2-oxoglutarate aminotransferase (rxn00647_c0), EC 2.6.1.1
   2-Oxoglutarate + L-Cysteine ⇌ L-Glutamate + Mercaptopyruvate  (cytosol)
   Genes: NC_010628_1_241149_239992 or NC_010628_1_5222680_5223762
   KEGG R00895, R00896; MetaNetX MNXR96990

5. L-Cysteate:2-oxoglutarate aminotransferase (rxn01757_c0), EC 2.6.1.1
   2-Oxoglutarate + L-Cysteate ⇌ L-Glutamate + 3-Sulfopyruvate  (cytosol)
   Genes: NC_010628_1_241149_239992
   KEGG R02433; MetaNetX MNXR95161

6. 3-Sulfino-L-alanine:2-oxoglutarate aminotransferase (rxn01906_c0), EC 2.6.1.1
   2-Oxoglutarate + 3-Sulfinoalanine ⇌ L-Glutamate + 3-Sulfinopyruvate  (cytosol)
   Genes: NC_010628_1_241149_239992
   KEGG R02619; MetaNetX MNXR107620

7. L-erythro-4-Hydroxyglutamate:2-oxoglutarate aminotransferase (rxn15507_c0), EC 2.6.1.1
   2-Oxoglutarate + (2S,4R)-2-amino-4-hydroxypentanedioate ⇌ L-Glutamate + (2R)-2-hydroxy-4-oxopentanedioate  (cytosol)
   Genes: NC_010628_1_241149_239992

8. L-Aspartate ammonia-lyase (rxn00347_c0), EC 4.3.1.1
   L-Aspartate → NH3 + Fumarate  (cytosol)
   Genes: NC_010628_1_3176410_3177783
   KEGG R00490; MetaNetX MNXR96099

Genes: NC_010628_1_241149_239992, NC_010628_1_3176410_3177783, NC_010628_1_4978524_4977415, NC_010628_1_5222680_5223762